MegaModel for ASV00289;seqs=86263;samples=412 from 1 members (ModelSEED/MicrobiomeNotebooks): Peptidoglycan Metabolism
Organism: an organism or community that the file does not name
4 reactions and 3 genes.
The model file names no subsystems; reactions are grouped by the subsystem or pathway that their identifiers have in BiGG, VMH, KEGG or MetaCyc, so a group may be only a fragment of its pathway.

- Undecaprenyl-diphospho-N-acetylmuramoyl-(N-acetylglucosamine)-L-alanyl-D-glutamyl-L-lysyl-D-alanyl-D-alanine + ATP + Ammonium => Undecaprenyl-diphospho-N-acetylmuramoyl-(N-acetylglucosamine)-L-alanyl-D-glutaminyl-L-lysyl-D-alanyl-D-alanine + ADP + H+ + phosphate in the cytosol. glutamine synthetase (uaaAgld) (EC 6.3.1.2), encoded by BBD37_RS11000. MetaNetX MNXR83019.
- UDP-N-acetylmuramoyl-L-alanyl-gamma-D-glutamyl-L-lysyl-D-alanyl-D-alanine + Undecaprenyl phosphate => Undecaprenyl-diphospho-N-acetylmuramoyl-L-alanyl-gamma-D-glutamyl-L-lysyl-D-alanyl-D-alanine + UMP in the cytosol. phospho-N-acetylmuramoyl-pentapeptide-transferase (gamma-glutamate) (EC 2.7.8.13), encoded by BBD37_RS06965. MetaNetX MNXR55822.
- Undecaprenyl-diphospho-N-acetylmuramoyl-L-alanyl-gamma-D-glutamyl-L-lysyl-D-alanyl-D-alanine + UDP-N-acetyl-alpha-D-glucosamine(2-) => H+ + Undecaprenyl-diphospho-N-acetylmuramoyl-(N-acetylglucosamine)-L-alanyl-gamma-D-glutamyl-L-lysyl-D-alanyl-D-alanine + UDP in the cytosol. UDP-N-acetylglucosamine-N-acetylmuramyl-(pentapeptide)pyrophosphoryl-undecaprenol N-acetylglucosamine transferase (EC 2.4.1.227), encoded by BBD37_RS00170. MetaNetX MNXR55984.
- Undecaprenyl-diphospho-N-acetylmuramoyl-(N-acetylglucosamine)-L-alanyl-gamma-D-glutamyl-L-lysyl-D-alanyl-D-alanine + ATP + Ammonium => Undecaprenyl-diphospho-N-acetylmuramoyl-(N-acetylglucosamine)-L-alanyl-D-isoglutaminyl-L-lysyl-D-alanyl-D-alanine + ADP + H+ + phosphate in the cytosol. glutamine synthetase (uaaGgla) (EC 6.3.1.2), encoded by BBD37_RS11000. MetaNetX MNXR83020.

Genes: BBD37_RS11000, BBD37_RS06965, BBD37_RS00170